Valine, leucine and isoleucine degradation in Listeria monocytogenes serotype 1/2a str. 10-1046
Subsystem of 1196189.3 (emmamglass/PATHGENN), a genome-scale metabolic model of Listeria monocytogenes serotype 1/2a str. 10-1046. It holds 14 reactions and 11 genes.
The model file names no subsystems; reactions are grouped by the subsystem or pathway that their identifiers have in BiGG, VMH, KEGG or MetaCyc, so a group may be only a fragment of its pathway.
The model names genes by KEGG entries, such as dex:HWD60_13890. These are probably homologs, not this organism's own genes.

- Methacrylyl-CoA + H2O <=> (S)-3-Hydroxyisobutyryl-CoA in the cytosol. (S)-3-Hydroxyisobutyryl-CoA hydro-lyase (EC 4.2.1.17), encoded by dex:HWD60_13890.
- Dimethylacryloyl-CoA + H2O <=> 3-Hydroxyisovaleryl-CoA in the cytosol. Enoyl-Coa Hydratase, 3-Hydroxyisovaleryl-Coa Forming (EC 4.2.1.17), encoded by dex:HWD60_13890.
- 2-methyl-3-hydroxy-butyryl-CoA <=> Tiglyl-CoA + H2O in the cytosol. Unsaturated Acyl-Coa Hydratase (EC 4.2.1.17), encoded by dex:HWD60_13890.
- (2R)-3-hydroxy-2-methylpropanoate + NAD <=> (2S)-2-methyl-3-oxopropanoate + NADH + H+ in the cytosol. 3-Hydroxy-2-methylpropanoate:NAD+ oxidoreductase (EC 1.1.1.31, 1.1.1.35), encoded by agg:C1N71_08175 or lmo:lmo1005 or rhj:HZY79_16025.
- NAD + CoA + (2S)-2-methyl-3-oxopropanoate <=> NADH + CO2 + Propionyl-CoA in the cytosol. Methylmalonate-Semialdehyde Dehydrogenase (Acylating) (EC 1.2.1.27), encoded by lmn:LM5578_0417.
- 2-Oxoglutarate + L-Valine <=> L-Glutamate + 3-Methyl-2-oxobutanoate in the cytosol. Valine Transaminase (EC 2.6.1.42, 2.6.1.6), encoded by lmn:LM5578_1060.
- L-Isoleucine + 2-Oxoglutarate <=> L-Glutamate + 3MOP in the cytosol. Isoleucine Transaminase (EC 2.6.1.42), encoded by lmn:LM5578_1060.
- L-Leucine + 2-Oxoglutarate <=> L-Glutamate + 4MOP in the cytosol. BRANCHED-CHAINAMINOTRANSFERLEU-RXN (EC 2.6.1.42, 2.6.1.6, 2.6.1.67), encoded by lmn:LM5578_1060.
- 4MOP + TPP + H+ <=> 3-Methyl-1-hydroxybutyl-TPP + CO2 in the cytosol. 3-methyl-2-oxobutanoate dehydrogenase, 4-Methyl-2-oxopentanoate transforming (EC 1.2.4.4), encoded by lmn:LM5578_1513 or lmo:lmo1372 or sta:STHERM_c19760.
- 3MOP + TPP + H+ <=> 2-Methyl-1-hydroxybutyl-TPP + CO2 in the cytosol. 3-methyl-2-oxobutanoate dehydrogenase, 3-Methyl-2-oxopentanoate transforming (EC 1.2.4.4), encoded by lmn:LM5578_1513 or lmo:lmo1372 or sta:STHERM_c19760.
- TPP + H+ + 3-Methyl-2-oxobutanoate <=> CO2 + 2-Methyl-1-hydroxypropyl-TPP in the cytosol. 3-methyl-2-oxobutanoate dehydrogenase (EC 1.2.4.4), encoded by lmn:LM5578_1513 or lmo:lmo1372 or sta:STHERM_c19760.
- 2-Methyl-1-hydroxypropyl-TPP + Lipoamide <=> TPP + S-(2-Methylpropionyl)-dihydrolipoamide in the cytosol. 3-methyl-2-oxobutanoate dehydrogenase, 2-Methyl-1-hydroxypropyl-ThPP transforming (EC 1.2.4.4), encoded by lmn:LM5578_1513 or lmo:lmo1372 or sta:STHERM_c19760.
- S-(2-Methylpropionyl)-dihydrolipoamide + CoA <=> Isobutyryl-CoA + Dihydrolipoamide in the cytosol. Dihydrolipoyllysine-Residue (2-Methylpropanoyl)Transferase, Isobutyryl-Coa Forming (EC 2.3.1.168), encoded by lmn:LM5578_1514.
- L-methylmalonyl-CoA <=> Succinyl-CoA in the cytosol. (R)-Methylmalonyl-Coa Coa-Carbonylmutase (EC 5.4.99.2), encoded by lis:LIL_20263.

Genes: dex:HWD60_13890, lmn:LM5578_1514, agg:C1N71_08175, lmo:lmo1005, rhj:HZY79_16025, lmn:LM5578_1513, lmo:lmo1372, sta:STHERM_c19760, lmn:LM5578_0417, lmn:LM5578_1060, lis:LIL_20263